Transport, ABC system in an organism or community that the file does not name
Subsystem of draft (petemeng/metagenomics-best-practices), a genome-scale metabolic model of an organism or community that the file does not name. It holds 13 reactions and 1 gene.
The model file names no subsystems; reactions are grouped by the subsystem or pathway that their identifiers have in BiGG, VMH, KEGG or MetaCyc, so a group may be only a fragment of its pathway.

reaction | equation | compartment | EC | gene rule | PMID
ALAHISabcpp: L Alaninylhistidine  Ala His  transport via ABC system  periplasm | L alaninylhistidine [periplasm] + ATP [cytosol] + H2O [cytosol] → ADP [cytosol] + L alaninylhistidine [cytosol] + H+ [cytosol] + Phosphate [cytosol] | several | - | TRUNC_070__k141_40894_25 | -
ALALEUabcpp: L Alaninylleucine  Ala Leu  transport via ABC system  periplasm | L alaninylleucine [periplasm] + ATP [cytosol] + H2O [cytosol] → ADP [cytosol] + L alaninylleucine [cytosol] + H+ [cytosol] + Phosphate [cytosol] | several | - | TRUNC_070__k141_40894_25 | -
ALATHRabcpp: L Alaninylthreonine  Ala thr  transport via ABC system  periplasm | L alaninylthreonine [periplasm] + ATP [cytosol] + H2O [cytosol] → ADP [cytosol] + L alaninylthreonine [cytosol] + H+ [cytosol] + Phosphate [cytosol] | several | - | TRUNC_070__k141_40894_25 | -
ALATRPabcpp: L Alaninyltryptophan  Ala Trp  transport via ABC system  periplasm | L alaninyltryptophan [periplasm] + ATP [cytosol] + H2O [cytosol] → ADP [cytosol] + L alaninyltryptophan [cytosol] + H+ [cytosol] + Phosphate [cytosol] | several | - | TRUNC_070__k141_40894_25 | -
GLYGLNabcpp: L Glycinylglutamine  Gly Gln  transport via ABC system  periplasm | ATP [cytosol] + L glycinylglutamine [periplasm] + H2O [cytosol] → ADP [cytosol] + L glycinylglutamine [cytosol] + H+ [cytosol] + Phosphate [cytosol] | several | - | TRUNC_070__k141_40894_25 | -
GLYGLUabcpp: L Glycinylglutamate  Gly Glu  transport via ABC system  periplasm | ATP [cytosol] + L glycinylglutamate [periplasm] + H2O [cytosol] → ADP [cytosol] + L glycinylglutamate [cytosol] + H+ [cytosol] + Phosphate [cytosol] | several | - | TRUNC_070__k141_40894_25 | -
GLYGLYabcpp: L Glycinilglycine  Gly Gly  transport via ABC system  periplasm | ATP [cytosol] + Glycylglycine [periplasm] + H2O [cytosol] → ADP [cytosol] + Glycylglycine [cytosol] + H+ [cytosol] + Phosphate [cytosol] | several | - | TRUNC_070__k141_40894_25 | -
GLYMETabcpp: L Glycinylmethionine  Gly Met  transport via ABC system  periplasm | ATP [cytosol] + L Glycinylmethionine [periplasm] + H2O [cytosol] → ADP [cytosol] + L Glycinylmethionine [cytosol] + H+ [cytosol] + Phosphate [cytosol] | several | - | TRUNC_070__k141_40894_25 | -
GLYPHEabcpp: L Glycinilphenylalanin  Gly Phe  transport via ABC system  periplasm | ATP [cytosol] + Glycylphenylalanine [periplasm] + H2O [cytosol] → ADP [cytosol] + Glycylphenylalanine [cytosol] + H+ [cytosol] + Phosphate [cytosol] | several | - | TRUNC_070__k141_40894_25 | -
GLYSERabcpp: L Glycinylserine  Gly Ser  transport via ABC system  periplasm | ATP [cytosol] + L glycinylserine [periplasm] + H2O [cytosol] → ADP [cytosol] + L glycinylserine [cytosol] + H+ [cytosol] + Phosphate [cytosol] | several | - | TRUNC_070__k141_40894_25 | -
HISGLYabcpp: L Histidinylglycine  His Gly  transport via ABC system  periplasm | ATP [cytosol] + H2O [cytosol] + L histidinylglycine [periplasm] → ADP [cytosol] + H+ [cytosol] + L histidinylglycine [cytosol] + Phosphate [cytosol] | several | - | TRUNC_070__k141_40894_25 | -
HISHISabcpp: L Histidinylhistidine  His His  transport via ABC system  periplasm | ATP [cytosol] + H2O [cytosol] + L histidinylhistidine [periplasm] → ADP [cytosol] + H+ [cytosol] + L histidinylhistidine [cytosol] + Phosphate [cytosol] | several | - | TRUNC_070__k141_40894_25 | -
LEULEUabcpp: L leucylleucine  leuleu  transport via ABC system  periplasm | ATP [cytosol] + H2O [cytosol] + Leucylleucine [periplasm] → ADP [cytosol] + H+ [cytosol] + Leucylleucine [cytosol] + Phosphate [cytosol] | several | - | TRUNC_070__k141_40894_25 | -